One subsystem of AGORA 1.03 Lactobacillus paracasei subsp. paracasei 8700:2, a genome-scale metabolic model of Lactobacillus paracasei subsp. paracasei 8700:2: 4 reactions and 4 genes.

1. 4-(cytidine 5-diphospho)-2-C-methyl-D-erythritol kinase, EC 2.7.1.148
   4-(cytidine 5-diphospho)-2-C-methyl-D-erythritol + ATP => 2-phospho-4-(cytidine 5-diphospho)-2-C-methyl-D-erythritol + ADP + H+  (cytosol)
   Genes: 537973.8.peg.1093

2. geranylgeranyltranstransferase, EC 2.5.1.81
   2-trans,6-trans,10-trans-geranylgeranyl diphosphate(3-) + Isopentenyl diphosphate => all-trans-Pentaprenyl diphosphate + Diphosphate  (cytosol)
   Genes: 537973.8.peg.2173 or (537973.8.peg.2302 and 537973.8.peg.2303)

3. trans-pentaprenyltranstransferase, EC 2.5.1.-
   Isopentenyl diphosphate + all-trans-Pentaprenyl diphosphate => all-trans-Hexaprenyl diphosphate + Diphosphate  (cytosol)
   Genes: 537973.8.peg.2173 or (537973.8.peg.2302 and 537973.8.peg.2303)

4. trans-hexaprenyltranstransferase, EC 2.5.1.-
   all-trans-Hexaprenyl diphosphate + Isopentenyl diphosphate => all-trans-Heptaprenyl diphosphate + Diphosphate  (cytosol)
   Genes: (537973.8.peg.2173 and 537973.8.peg.2302) or (537973.8.peg.2302 and 537973.8.peg.2303)

Subsystem: Terpenoid backbone biosynthesis